One subsystem of EMBL GEMs Facklamia hominis CCUG 36813, a genome-scale metabolic model of Facklamia hominis CCUG 36813: 3 reactions and 3 genes.
The model file names no subsystems; reactions are grouped by the subsystem or pathway that their identifiers have in BiGG, VMH, KEGG or MetaCyc, so a group may be only a fragment of its pathway.

1. Pyruvate carboxylase, EC 6.4.1.1
   ATP + Bicarbonate + Pyruvate => ADP + H+ + Oxaloacetate + Phosphate  (cytosol)
   Genes: HMPREF9706_RS01520 or HMPREF9706_RS01645

2. Pyruvate dehydrogenase (dihydrolipoamide dehydrogenase) reversible, EC 1.8.1.4
   NAD+ + Dihydrolipoamide => H+ + NADH + Lipoamide  (cytosol)
   Genes: lpdA

3. Oxoglutarate dehydrogenase (lipoamide), EC 1.2.4.2
   2-Oxoglutarate + H+ + Lipoamide <=> CO2 + S Succinyldihydrolipoamide  (cytosol)

Genes: HMPREF9706_RS01520, HMPREF9706_RS01645, lpdA

Subsystem: TCA cycle